Pathway: Biosynthesis of secondary metabolites - Serratia sp. HRI (part 2 of 3)
KEGG pathway serh01110
Organism: Serratia sp. HRI (Prokaryotes > Bacteria > Enterobacteria > Serratia)
The steps and any description are KEGG's general ones. This genome's genes are matched to them by orthology.
Only part of this genome's gene assignments is listed here.

Ubiquinone biosynthesis, O2-independent, prokaryotes, chorismate (+ polyprenyl-PP) => ubiquinol (module M00989, partly present)
6. 2-Polyprenyl-6-methoxyphenol <=> 2-Methoxy-6-all-trans-polyprenyl-1,4-benzoquinol. 2-Polyprenyl-6-methoxyphenol + Prephenate + Acceptor <=> 2-Methoxy-6-all-trans-polyprenyl-1,4-benzoquinol + Phenylpyruvate + CO2 + Reduced acceptor (R13440, EC 1.97.1.15). Catalysed by 2-(all-trans-polyprenyl)phenol 6-hydroxylase (prephenate) UbiU: GF111_10730; 2-(all-trans-polyprenyl)phenol 6-hydroxylase (prephenate) UbiV: GF111_10735.
7. 2-Methoxy-6-all-trans-polyprenyl-1,4-benzoquinol <=> 5-Methoxy-2-methyl-3-(all-trans-polyprenyl)benzene-1,4-diol. Reaction R09737 (ubiE), as in step 7 of module M00117.
8. 5-Methoxy-2-methyl-3-(all-trans-polyprenyl)benzene-1,4-diol <=> 3-Demethylubiquinol. 5-Methoxy-2-methyl-3-(all-trans-polyprenyl)benzene-1,4-diol + Prephenate + Acceptor <=> 3-Demethylubiquinol + Phenylpyruvate + CO2 + Reduced acceptor (R13441, EC 1.97.1.15). Catalysed by 2-(all-trans-polyprenyl)phenol 6-hydroxylase (prephenate) UbiU: GF111_10730; 2-(all-trans-polyprenyl)phenol 6-hydroxylase (prephenate) UbiV: GF111_10735.
9. 3-Demethylubiquinol <=> Ubiquinol. Reaction R12657 (ubiG), as in step 9 of module M00117.

Lysine biosynthesis, DAP aminotransferase pathway, aspartate => lysine (module M00527, partly present)
1. L-Aspartate <=> 4-Phospho-L-aspartate. Reaction R00480 (lysC, thrA, GF111_13585), as in step 1 of module M00018.
2. 4-Phospho-L-aspartate <=> L-Aspartate 4-semialdehyde. Reaction R02291 (asd), as in step 2 of module M00018.
3. L-Aspartate 4-semialdehyde <=> (2S,4S)-4-Hydroxy-2,3,4,5-tetrahydrodipicolinate. L-Aspartate 4-semialdehyde + Pyruvate <=> (2S,4S)-4-Hydroxy-2,3,4,5-tetrahydrodipicolinate + H2O (R10147, EC 4.3.3.7). Catalysed by 4-hydroxy-tetrahydrodipicolinate synthase: dapA (GF111_01140), dapA (GF111_19535).
4. (2S,4S)-4-Hydroxy-2,3,4,5-tetrahydrodipicolinate <=> 2,3,4,5-Tetrahydrodipicolinate. 2,3,4,5-Tetrahydrodipicolinate + NAD+ + H2O <=> (2S,4S)-4-Hydroxy-2,3,4,5-tetrahydrodipicolinate + NADH + H+ (R04198, EC 1.17.1.8). Catalysed by 4-hydroxy-tetrahydrodipicolinate reductase: dapB (GF111_09515). Alternatively: 2,3,4,5-Tetrahydrodipicolinate + NADP+ + H2O <=> (2S,4S)-4-Hydroxy-2,3,4,5-tetrahydrodipicolinate + NADPH + H+ (R04199, EC 1.17.1.8). Catalysed by 4-hydroxy-tetrahydrodipicolinate reductase: dapB.
5. 2,3,4,5-Tetrahydrodipicolinate <=> LL-2,6-Diaminoheptanedioate. Reaction R07613.
6. LL-2,6-Diaminoheptanedioate <=> meso-2,6-Diaminoheptanedioate (R02735, EC 5.1.1.7). Catalysed by diaminopimelate epimerase: dapF (GF111_12050).
7. meso-2,6-Diaminoheptanedioate <=> L-Lysine. meso-2,6-Diaminoheptanedioate <=> L-Lysine + CO2 (R00451, EC 4.1.1.20). Catalysed by diaminopimelate decarboxylase: GF111_03080, lysA (GF111_17725).

Tryptophan biosynthesis, chorismate => tryptophan (module M00023, partly present)
1. Chorismate <=> Anthranilate. Chorismate + Ammonia <=> Anthranilate + Pyruvate + H2O (R00985, EC 4.1.3.27). Catalysed by anthranilate synthase component I: GF111_24875. Alternatively: Chorismate + L-Glutamine <=> Anthranilate + Pyruvate + L-Glutamate (R00986, EC 4.1.3.27). Catalysed by anthranilate synthase component I: GF111_24875.
2. Anthranilate <=> N-(5-Phospho-D-ribosyl)anthranilate. Reaction R01073.
3. N-(5-Phospho-D-ribosyl)anthranilate <=> 1-(2-Carboxyphenylamino)-1-deoxy-D-ribulose 5-phosphate (R03509, EC 5.3.1.24). Catalysed by indole-3-glycerol phosphate synthase / phosphoribosylanthranilate isomerase: trpCF (GF111_24865).
4. 1-(2-Carboxyphenylamino)-1-deoxy-D-ribulose 5-phosphate <=> Indoleglycerol phosphate. 1-(2-Carboxyphenylamino)-1-deoxy-D-ribulose 5-phosphate <=> Indoleglycerol phosphate + CO2 + H2O (R03508, EC 4.1.1.48). Catalysed by indole-3-glycerol phosphate synthase / phosphoribosylanthranilate isomerase: trpCF.
5. Indoleglycerol phosphate <=> L-Tryptophan. L-Serine + Indoleglycerol phosphate <=> L-Tryptophan + D-Glyceraldehyde 3-phosphate + H2O (R02722, EC 4.2.1.20). Catalysed by tryptophan synthase alpha chain: trpA (GF111_24855); tryptophan synthase beta chain: trpB (GF111_24860).

Ornithine-ammonia cycle (module M00978, partly present)
1. Ammonia <=> L-Glutamine. ATP + L-Glutamate + Ammonia <=> ADP + Orthophosphate + L-Glutamine (R00253, EC 6.3.1.2). Catalysed by glutamine synthetase: glnA (GF111_13165).
2. L-Glutamine <=> Carbamoyl phosphate. 2 ATP + L-Glutamine + HCO3- + H2O <=> 2 ADP + Orthophosphate + L-Glutamate + Carbamoyl phosphate (R00575, EC 6.3.5.5). Catalysed by carbamoyl-phosphate synthase large subunit: carB (GF111_09505); carbamoyl-phosphate synthase small subunit: carA (GF111_09510).
3. Carbamoyl phosphate <=> L-Citrulline. Carbamoyl phosphate + L-Ornithine <=> Orthophosphate + L-Citrulline (R01398, EC 2.1.3.3). Catalysed by ornithine carbamoyltransferase: argF (GF111_10540).
4. L-Citrulline <=> N-(L-Arginino)succinate. ATP + L-Citrulline + L-Aspartate <=> AMP + Diphosphate + N-(L-Arginino)succinate (R01954, EC 6.3.4.5). Catalysed by argininosuccinate synthase: GF111_13615.
5. N-(L-Arginino)succinate <=> L-Arginine. N-(L-Arginino)succinate <=> Fumarate + L-Arginine (R01086, EC 4.3.2.1). Catalysed by argininosuccinate lyase: argH (GF111_13620).
6. L-Arginine <=> CO2 + Ammonia. Reaction R13308.

Trehalose biosynthesis, D-glucose-1P => trehalose (module M00565, partly present)
1. D-Glucose 1-phosphate <=> ADP-glucose. ATP + D-Glucose 1-phosphate <=> Diphosphate + ADP-glucose (R00948, EC 2.7.7.27). Catalysed by glucose-1-phosphate adenylyltransferase: glgC (GF111_14230).
2. ADP-glucose <=> Amylose. ADP-glucose + Amylose <=> ADP + Amylose (R02421, EC 2.4.1.21). Catalysed by starch synthase: glgA (GF111_14235).
3. Amylose <=> Starch (R02110, EC 2.4.1.18). Catalysed by 1,4-alpha-glucan branching enzyme: glgB (GF111_14220).
4. Starch <=> Maltodextrin. Reaction R11261.
5. Maltodextrin <=> 1-alpha-D-[(1->4)-alpha-D-Glucosyl](n-1)-alpha-D-glucopyranoside. Reaction R01824.
6. 1-alpha-D-[(1->4)-alpha-D-Glucosyl](n-1)-alpha-D-glucopyranoside <=> alpha,alpha-Trehalose. Reaction R11256.

C10-C20 isoprenoid biosynthesis, bacteria (module M00364, partly present)
1. Dimethylallyl diphosphate + Isopentenyl diphosphate <=> Geranyl diphosphate. Dimethylallyl diphosphate + Isopentenyl diphosphate <=> Diphosphate + Geranyl diphosphate (R01658, EC 2.5.1.1). Catalysed by farnesyl diphosphate synthase: ispA (GF111_07930).
2. Geranyl diphosphate + Isopentenyl diphosphate <=> trans,trans-Farnesyl diphosphate. Geranyl diphosphate + Isopentenyl diphosphate <=> Diphosphate + trans,trans-Farnesyl diphosphate (R02003, EC 2.5.1.10). Catalysed by farnesyl diphosphate synthase: ispA.
3. trans,trans-Farnesyl diphosphate + Isopentenyl diphosphate <=> Geranylgeranyl diphosphate. Reaction R02061.

Further reactions
* 3-Oxo-OPC8-CoA <=> OPC6-CoA. OPC6-CoA + Acetyl-CoA <=> CoA + 3-Oxo-OPC8-CoA (R07891, EC 2.3.1.16). Catalysed by acetyl-CoA acyltransferase: fadA (GF111_11680), fadI (GF111_20275).
* 3-Oxo-OPC6-CoA <=> OPC4-CoA. OPC4-CoA + Acetyl-CoA <=> CoA + 3-Oxo-OPC6-CoA (R07895, EC 2.3.1.16). Catalysed by acetyl-CoA acyltransferase: fadA, fadI.
* 3-Oxo-OPC4-CoA <=> (+)-7-Isojasmonic acid CoA. (+)-7-Isojasmonic acid CoA + Acetyl-CoA <=> CoA + 3-Oxo-OPC4-CoA (R07899, EC 2.3.1.16). Catalysed by acetyl-CoA acyltransferase: fadA, fadI.
* Acetyl-CoA <=> Acetoacetyl-CoA. 2 Acetyl-CoA <=> CoA + Acetoacetyl-CoA (R00238, EC 2.3.1.16, 2.3.1.9). Catalysed by acetyl-CoA C-acetyltransferase: GF111_10150; acetyl-CoA acyltransferase: fadA, fadI.
* trans-Anhydromevalonate 5-phosphate <=> Isopentenyl phosphate. trans-Anhydromevalonate 5-phosphate <=> Isopentenyl phosphate + CO2 (R12895, EC 4.1.1.126). Catalysed by flavin prenyltransferase: GF111_20495.
* 2-Phosphoglycolate <=> Glycolate. 2-Phosphoglycolate + H2O <=> Glycolate + Orthophosphate (R01334, EC 3.1.3.18). Catalysed by phosphoglycolate phosphatase: GF111_14490.
* Hydrogen peroxide <=> Oxygen. 2 Hydrogen peroxide <=> Oxygen + 2 H2O (R00009, EC 1.11.1.6). Catalysed by catalase: katA (GF111_20755).
* Glycine <=> L-Serine. 5,10-Methylenetetrahydrofolate + Glycine + H2O <=> Tetrahydrofolate + L-Serine (R00945, EC 2.1.2.1). Catalysed by glycine hydroxymethyltransferase: GF111_18945.
* Hydroxypyruvate <=> D-Glycerate. D-Glycerate + NAD+ <=> Hydroxypyruvate + NADH + H+ (R01388, EC 1.1.1.81). Catalysed by glyoxylate/hydroxypyruvate/2-ketogluconate reductase: ghrB (GF111_12750); glyoxylate/hydroxypyruvate reductase: ghrA (GF111_02770).
* Hydroxypyruvate <=> D-Glycerate. D-Glycerate + NADP+ <=> Hydroxypyruvate + NADPH + H+ (R01392, EC 1.1.1.79, 1.1.1.81). Catalysed by glyoxylate/hydroxypyruvate/2-ketogluconate reductase: ghrB; glyoxylate/hydroxypyruvate reductase: ghrA.
* Glycine <=> Ammonia. Glycine + Tetrahydrofolate + NAD+ <=> 5,10-Methylenetetrahydrofolate + Ammonia + CO2 + NADH + H+ (R01221, EC 1.4.1.27). Catalysed by glycine cleavage system P protein (glycine dehydrogenase): gcvP (GF111_17260); dihydrolipoyl dehydrogenase: GF111_13630, lpdA (GF111_16750); glycine cleavage system T protein (aminomethyltransferase): gcvT (GF111_17250); glycine cleavage system H protein: gcvH (GF111_17255).
* 3,4-Dihydroxy-L-phenylalanine <=> 4,5-seco-Dopa. 3,4-Dihydroxy-L-phenylalanine + Oxygen <=> 4,5-seco-Dopa (R08836, EC 1.13.11.-). Catalysed by 4,5-DOPA dioxygenase extradiol: ygiD (GF111_16215).
* D-Fructose 6-phosphate <=> D-Mannose 6-phosphate. D-Mannose 6-phosphate <=> D-Fructose 6-phosphate (R00772, EC 5.3.1.8). Catalysed by mannose-6-phosphate isomerase: manA (GF111_00955).
* D-Mannose 6-phosphate <=> D-Mannose 1-phosphate (R01818, EC 5.4.2.8). Catalysed by phosphomannomutase: GF111_04510.
* D-Mannose 1-phosphate <=> GDP-mannose. GTP + D-Mannose 1-phosphate <=> Diphosphate + GDP-mannose (R00885, EC 2.7.7.13). Catalysed by mannose-1-phosphate guanylyltransferase: GF111_04515.
* Glycine <=> 5-Aminolevulinate. Succinyl-CoA + Glycine <=> 5-Aminolevulinate + CoA + CO2 (R00830, EC 2.3.1.37). Catalysed by 5-aminolevulinate synthase: hemA (GF111_03435).
* Anthraniloyl-CoA <=> 2-Methylquinolin-4-ol. Anthraniloyl-CoA + 2 Malonyl-CoA <=> 2-Methylquinolin-4-ol + 3 CO2 + 3 CoA (R12049, EC 2.3.1.-). Catalysed by acyl carrier protein: acpP (GF111_02940).
* Indoleglycerol phosphate <=> Indole. Indoleglycerol phosphate <=> Indole + D-Glyceraldehyde 3-phosphate (R02340, EC 4.2.1.20). Catalysed by tryptophan synthase alpha chain: trpA; tryptophan synthase beta chain: trpB.
* L-Methionine <=> S-Adenosyl-L-methionine. Orthophosphate + Diphosphate + S-Adenosyl-L-methionine <=> ATP + L-Methionine + H2O (R00177, EC 2.5.1.6). Catalysed by S-adenosylmethionine synthetase: metK (GF111_16915).
* L-Lysine <=> N6-Hydroxy-L-lysine. L-Lysine + Oxygen + NADPH + H+ <=> N6-Hydroxy-L-lysine + NADP+ + H2O (R00448, EC 1.14.13.59). Catalysed by lysine N6-hydroxylase: GF111_16470.
* Prephenate <=> L-Arogenate. Oxaloacetate + L-Arogenate <=> L-Aspartate + Prephenate (R01731, EC 2.6.1.57). Catalysed by aromatic-amino-acid transaminase: GF111_15255, GF111_22435.
* L-Arogenate <=> L-Phenylalanine. L-Arogenate <=> L-Phenylalanine + H2O + CO2 (R00691, EC 4.2.1.51, 4.2.1.91). Catalysed by cyclohexadienyl dehydratase: GF111_15245; chorismate mutase / prephenate dehydratase: pheA.
* L-Lysine <=> Cadaverine. L-Lysine <=> Cadaverine + CO2 (R00462, EC 4.1.1.18). Catalysed by lysine decarboxylase: GF111_18065, cadA (GF111_18085).
* L-Glutamate + L-Cysteine => gamma-L-Glutamyl-L-cysteine. ATP + L-Glutamate + L-Cysteine <=> ADP + Orthophosphate + gamma-L-Glutamyl-L-cysteine (R00894, EC 6.3.2.2). Catalysed by glutamate---cysteine ligase: gshA (GF111_08800).
* trans,trans-Farnesyl diphosphate <=> di-trans,poly-cis-Undecaprenyl diphosphate. trans,trans-Farnesyl diphosphate + 8 Isopentenyl diphosphate <=> di-trans,poly-cis-Undecaprenyl diphosphate + 8 Diphosphate (R06447, EC 2.5.1.31). Catalysed by undecaprenyl diphosphate synthase: ispU (GF111_18000).
* trans,trans-Farnesyl diphosphate <=> all-trans-Octaprenyl diphosphate. trans,trans-Farnesyl diphosphate + 5 Isopentenyl diphosphate <=> all-trans-Octaprenyl diphosphate + 5 Diphosphate (R09248, EC 2.5.1.90). Catalysed by octaprenyl-diphosphate synthase: ispB (GF111_10910).
* Acyl-carrier protein + Malonyl-CoA <=> Malonyl-[acyl-carrier protein]. Malonyl-CoA + Acyl-carrier protein <=> CoA + Malonyl-[acyl-carrier protein] (R01626, EC 2.3.1.39). Catalysed by [acyl-carrier-protein] S-malonyltransferase: fabD (GF111_02950).
* Acetyl-CoA <=> Malonyl-CoA. ATP + Acetyl-CoA + HCO3- <=> ADP + Orthophosphate + Malonyl-CoA (R00742, EC 6.4.1.2). Catalysed by acetyl-CoA carboxylase, biotin carboxylase subunit: accC (GF111_15530); acetyl-CoA carboxylase carboxyl transferase subunit alpha: accA (GF111_18055); acetyl-CoA carboxylase carboxyl transferase subunit beta: accD (GF111_20470); acetyl-CoA carboxylase biotin carboxyl carrier protein: accB (GF111_15535).
* Acetate <=> Acetyl-CoA. ATP + Acetate + CoA <=> AMP + Diphosphate + Acetyl-CoA (R00235, EC 6.2.1.1). Catalysed by acetyl-CoA synthetase: acs (GF111_11405).
* Propanoyl-CoA + Acetyl-CoA <=> 2-Methylacetoacetyl-CoA. Propanoyl-CoA + Acetyl-CoA <=> CoA + 2-Methylacetoacetyl-CoA (R00927, EC 2.3.1.16). Catalysed by acetyl-CoA acyltransferase: fadA, fadI.
* cis-beta-D-Glucosyl-2-hydroxycinnamate <=> cis-2-Hydroxycinnamate. cis-beta-D-Glucosyl-2-hydroxycinnamate + H2O <=> cis-2-Hydroxycinnamate + D-Glucose (R04998, EC 3.2.1.21). Catalysed by beta-glucosidase: bglX (GF111_05740).
* Acetaldehyde <=> Acetate. Acetaldehyde + NADP+ + H2O <=> Acetate + NADPH + H+ (R00711, EC 1.2.1.-). Catalysed by aldehyde dehydrogenase: GF111_00355.
* Malonyl-CoA <=> Dodecanoyl-[acyl-carrier protein]. Malonyl-CoA + Acetyl-CoA <=> Dodecanoyl-[acyl-carrier protein] (R11671). Catalysed by 3-oxoacyl-[acyl-carrier protein] reductase: fabG (GF111_02945), GF111_09980, GF111_12370, GF111_15290, GF111_18310, GF111_23015; [acyl-carrier-protein] S-malonyltransferase: fabD.
* L-Aspartate <=> Oxaloacetate. L-Aspartate + 2-Oxoglutarate <=> Oxaloacetate + L-Glutamate (R00355, EC 2.6.1.1). Catalysed by aspartate aminotransferase: GF111_03770.
* Oxaloacetate <=> Phosphoenolpyruvate. ATP + Oxaloacetate <=> ADP + Phosphoenolpyruvate + CO2 (R00341, EC 4.1.1.49). Catalysed by phosphoenolpyruvate carboxykinase (ATP): pckA (GF111_01890), pckA (GF111_14405).
* Phosphoenolpyruvate + Glycerone <=> Pyruvate + Glycerone phosphate (R01012, EC 2.7.1.121). Catalysed by phosphoenolpyruvate---glycerone phosphotransferase subunit DhaK: dhaK (GF111_16235).
* Pyruvate <=> Phosphoenolpyruvate. ATP + Pyruvate + H2O <=> AMP + Phosphoenolpyruvate + Orthophosphate (R00199, EC 2.7.9.2). Catalysed by pyruvate, water dikinase: ppsA (GF111_01405).
* Pyruvate <=> Phosphoenolpyruvate. ATP + Pyruvate <=> ADP + Phosphoenolpyruvate (R00200, EC 2.7.1.40). Catalysed by pyruvate kinase: pykF (GF111_01335), pyk (GF111_24350).
* Pyruvate <=> Acetyl-CoA. Pyruvate + CoA + NAD+ <=> Acetyl-CoA + CO2 + NADH + H+ (R00209, EC 1.2.1.104). Catalysed by pyruvate dehydrogenase E1 component: aceE (GF111_16740), aceE (GF111_22955); dihydrolipoyl dehydrogenase: GF111_13630, lpdA; pyruvate dehydrogenase E2 component (dihydrolipoyllysine-residue acetyltransferase): aceF (GF111_16745).
* Pyruvate <=> Acetyl-CoA. 2 Reduced ferredoxin + Acetyl-CoA + CO2 + 2 H+ <=> 2 Oxidized ferredoxin + Pyruvate + CoA (R01196, EC 1.2.7.1). Catalysed by pyruvate-ferredoxin/flavodoxin oxidoreductase: nifJ (GF111_25535).
* 4-Coumarate <=> 4-Hydroxystyrene. 4-Coumarate <=> 4-Hydroxystyrene + CO2 (R02952, EC 4.1.1.102). Catalysed by flavin prenyltransferase: GF111_20495.
* Sinapyl alcohol <=> Syringyl lignin (R03919, EC 1.11.1.21). Catalysed by catalase-peroxidase: katG (GF111_21710).
* L-Tyrosine <=> 3-(4-Hydroxyphenyl)pyruvate. L-Tyrosine + 2-Oxoglutarate <=> 3-(4-Hydroxyphenyl)pyruvate + L-Glutamate (R00734, EC 2.6.1.1, 2.6.1.57, 2.6.1.9). Catalysed by aspartate aminotransferase: GF111_03770; histidinol-phosphate aminotransferase: hisC; aromatic-amino-acid transaminase: GF111_15255, GF111_22435.
* Coniferyl alcohol <=> Guaiacyl lignin (R02596, EC 1.11.1.21). Catalysed by catalase-peroxidase: katG.
* 4-Coumaryl alcohol <=> p-Hydroxyphenyl lignin (R04007, EC 1.11.1.21). Catalysed by catalase-peroxidase: katG.
* Dimethylallyl diphosphate <=> tRNA containing 6-isopentenyladenosine. Dimethylallyl diphosphate + tRNA adenine <=> Diphosphate + tRNA containing 6-isopentenyladenosine (R01122, EC 2.5.1.75). Catalysed by tRNA dimethylallyltransferase: miaA (GF111_11140).
* Dimethylallyl diphosphate <=> 1-Hydroxy-2-methyl-2-butenyl 4-diphosphate. Dimethylallyl diphosphate + 2 Oxidized ferredoxin + H2O <=> 1-Hydroxy-2-methyl-2-butenyl 4-diphosphate + 2 Reduced ferredoxin + 2 H+ (R08210, EC 1.17.7.4). Catalysed by 4-hydroxy-3-methylbut-2-en-1-yl diphosphate reductase: ispH.
* Menaquinone <=> Menaquinol. Menaquinone + H+ + NADH <=> Menaquinol + NAD+ (R02964, EC 1.6.5.2). Catalysed by NAD(P)H dehydrogenase (quinone): GF111_08315, GF111_26240; NAD(P)H dehydrogenase (quinone): wrbA (GF111_03500), GF111_07110.
* Isochorismate <=> (2S,3S)-2,3-Dihydro-2,3-dihydroxybenzoate. Isochorismate + H2O <=> (2S,3S)-2,3-Dihydro-2,3-dihydroxybenzoate + Pyruvate (R03037, EC 3.3.2.1). Catalysed by bifunctional isochorismate lyase / aryl carrier protein: GF111_11330.
* (2S,3S)-2,3-Dihydro-2,3-dihydroxybenzoate <=> 2,3-Dihydroxybenzoate. (2S,3S)-2,3-Dihydro-2,3-dihydroxybenzoate + NAD+ <=> 2,3-Dihydroxybenzoate + NADH + H+ (R01505, EC 1.3.1.28). Catalysed by 2,3-dihydro-2,3-dihydroxybenzoate dehydrogenase: dhbA (GF111_21840).
* 2,3-Dihydroxybenzoate <=> Enterochelin. 6 ATP + 3 2,3-Dihydroxybenzoate + 3 L-Serine <=> Enterochelin + 6 AMP + 6 Diphosphate (R07644, EC 6.3.2.14). Catalysed by bifunctional isochorismate lyase / aryl carrier protein: GF111_11330; enterobactin synthetase component D / holo-[acyl-carrier protein] synthase: GF111_21830; 2,3-dihydroxybenzoate---[aryl-carrier protein] ligase: GF111_11335; L-serine---[L-seryl-carrier protein] ligase: GF111_11350, GF111_11395.
* Phylloquinol <=> Phylloquinone. Phylloquinone + NADH + H+ <=> Phylloquinol + NAD+ (R03816, EC 1.6.5.2). Catalysed by NAD(P)H dehydrogenase (quinone): GF111_08315, GF111_26240; NAD(P)H dehydrogenase (quinone): wrbA, GF111_07110.
* (S)-2-Acetolactate <=> (R)-Acetoin. (S)-2-Acetolactate <=> (R)-Acetoin + CO2 (R02948, EC 4.1.1.5). Catalysed by acetolactate decarboxylase: budA (GF111_19885).
* Diacetyl <=> (S)-Acetoin. Diacetyl + NADH + H+ <=> (S)-Acetoin + NAD+ (R09078, EC 1.1.1.304). Catalysed by meso-butanediol dehydrogenase / (S,S)-butanediol dehydrogenase / diacetyl reductase: GF111_02020.
* L-Valine <=> 3-Methyl-2-oxobutanoic acid. L-Valine + Pyruvate <=> 3-Methyl-2-oxobutanoic acid + L-Alanine (R01215, EC 2.6.1.66). Catalysed by valine--pyruvate aminotransferase: GF111_12765; alanine-synthesizing transaminase: GF111_20620.
* 2-Oxoglutarate <=> Succinyl-CoA. 2-Oxoglutarate + CoA + NAD+ <=> Succinyl-CoA + CO2 + NADH + H+ (R08549, EC 1.2.1.105). Catalysed by 2-oxoglutarate dehydrogenase E1 component: sucA (GF111_06370); dihydrolipoyl dehydrogenase: GF111_13630, lpdA; 2-oxoglutarate dehydrogenase E2 component (dihydrolipoamide succinyltransferase): odhB (GF111_06365).
* L-Glutamate <=> 2-Oxoglutarate. 2 L-Glutamate + NADP+ <=> L-Glutamine + 2-Oxoglutarate + NADPH + H+ (R00114, EC 1.4.1.13). Catalysed by glutamate synthase (NADPH) large chain: gltB (GF111_15895); glutamate synthase (NADPH) small chain: GF111_15890.
* L-Glutamate <=> L-Glutamyl 5-phosphate. ATP + L-Glutamate <=> ADP + L-Glutamyl 5-phosphate (R00239, EC 2.7.2.11). Catalysed by glutamate 5-kinase: proB (GF111_08445).
* L-Glutamate <=> N-Acetyl-L-glutamate. Acetyl-CoA + L-Glutamate <=> CoA + N-Acetyl-L-glutamate (R00259, EC 2.3.1.1). Catalysed by amino-acid N-acetyltransferase: argA (GF111_17840).
* N-Acetyl-L-glutamate <=> N-Acetyl-L-glutamate 5-phosphate. ATP + N-Acetyl-L-glutamate <=> ADP + N-Acetyl-L-glutamate 5-phosphate (R02649, EC 2.7.2.8). Catalysed by acetylglutamate kinase: argB (GF111_13610).
* L-Glutamate + L-Aspartate 4-semialdehyde <=> 2-Oxoglutarate + L-2,4-Diaminobutanoate (R06977, EC 2.6.1.76). Catalysed by diaminobutyrate-2-oxoglutarate transaminase: GF111_00275.
* Links L-2,4-Diaminobutanoate and 1,3-Diaminopropane. L-2,4-Diaminobutanoate <=> 1,3-Diaminopropane + CO2 (R07650, EC 4.1.1.86). Catalysed by L-2,4-diaminobutyrate decarboxylase: GF111_00280.
* Uroporphyrinogen I <=> Coproporphyrinogen I. Uroporphyrinogen I <=> Coproporphyrinogen I + 4 CO2 (R04972, EC 4.1.1.37). Catalysed by uroporphyrinogen decarboxylase: hemE.
* Heme <=> Heme O. Heme + H2O + trans,trans-Farnesyl diphosphate <=> Heme O + Diphosphate (R07411, EC 2.5.1.141). Catalysed by heme o synthase: cyoE (GF111_07885).
* 3-Phospho-D-glycerate <=> 3-Phospho-D-glyceroyl phosphate. ATP + 3-Phospho-D-glycerate <=> ADP + 3-Phospho-D-glyceroyl phosphate (R01512, EC 2.7.2.3). Catalysed by phosphoglycerate kinase: pgk (GF111_17145).
* 3-Phospho-D-glycerate <=> 3-Phosphonooxypyruvate. 3-Phospho-D-glycerate + NAD+ <=> 3-Phosphonooxypyruvate + NADH + H+ (R01513, EC 1.1.1.95). Catalysed by D-3-phosphoglycerate dehydrogenase / 2-oxoglutarate reductase: serA (GF111_17210).
* L-Serine <=> Pyruvate. L-Serine <=> Pyruvate + Ammonia (R00220, EC 4.3.1.17, 4.3.1.19). Catalysed by L-serine dehydratase: GF111_04310, sdaA (GF111_24130); threonine dehydratase: GF111_12810, ilvA (GF111_13755).
* L-Serine <=> O-Phospho-L-serine. O-Phospho-L-serine + H2O <=> L-Serine + Orthophosphate (R00582, EC 3.1.3.3). Catalysed by phosphoserine phosphatase: serB (GF111_09735).
* O-Phospho-L-serine <=> 3-Phosphonooxypyruvate. O-Phospho-L-serine + 2-Oxoglutarate <=> 3-Phosphonooxypyruvate + L-Glutamate (R04173, EC 2.6.1.52). Catalysed by phosphoserine aminotransferase: serC (GF111_03885).
* L-Serine <=> L-Cysteine. L-Serine + Hydrogen sulfide <=> L-Cysteine + H2O (R00891, EC 4.2.1.22). Catalysed by cystathionine beta-synthase: GF111_03075, GF111_04380.
* L-Serine <=> L-Cystathionine. L-Serine + L-Homocysteine <=> L-Cystathionine + H2O (R01290, EC 4.2.1.22). Catalysed by cystathionine beta-synthase: GF111_03075, GF111_04380.
* L-Cystathionine <=> L-Cysteine. L-Cystathionine + H2O <=> L-Cysteine + Ammonia + 2-Oxobutanoate (R01001, EC 4.4.1.1). Catalysed by cystathionine gamma-lyase: GF111_04385.
* L-Cystathionine <=> L-Homocysteine. L-Cystathionine + H2O <=> L-Homocysteine + Ammonia + Pyruvate (R01286, EC 4.4.1.13). Catalysed by cysteine-S-conjugate beta-lyase: metC (GF111_16385); cysteine-S-conjugate beta-lyase: GF111_00995, GF111_14690, GF111_24240.
* L-Homocysteine <=> L-Methionine. 5-Methyltetrahydrofolate + L-Homocysteine <=> Tetrahydrofolate + L-Methionine (R00946, EC 2.1.1.13). Catalysed by 5-methyltetrahydrofolate--homocysteine methyltransferase: metH (GF111_15040).
* 2-(2'-Methylthio)ethylmalic acid <=> 3-(2'-Methylthio)ethylmalic acid (R08620, EC 4.2.1.170). Catalysed by 3-isopropylmalate/(R)-2-methylmalate dehydratase large subunit: leuC.
* 2-Oxo-5-methylthiopentanoic acid <=> Homomethionine. 2-Oxo-5-methylthiopentanoic acid + L-Amino acid <=> Homomethionine + 2-Oxo acid (R08622, EC 2.6.1.-). Catalysed by branched-chain amino acid aminotransferase: GF111_13745.
* L-Homocysteine <=> L-Methionine. 5-Methyltetrahydropteroyltri-L-glutamate + L-Homocysteine <=> Tetrahydropteroyltri-L-glutamate + L-Methionine (R04405, EC 2.1.1.14). Catalysed by 5-methyltetrahydropteroyltriglutamate--homocysteine methyltransferase: metE (GF111_11770), GF111_17170.
* L-Homocysteine <=> L-Methionine. S-Methyl-L-methionine + L-Homocysteine <=> 2 L-Methionine (R11063, EC 2.1.1.10). Catalysed by homocysteine S-methyltransferase: mmuM (GF111_19705).
* D-Glycerate <=> 2-Phospho-D-glycerate. D-Glycerate + ATP <=> 2-Phospho-D-glycerate + ADP (R08572, EC 2.7.1.165). Catalysed by glycerate 2-kinase: GF111_07405, GF111_07505.
* 2-Phospho-D-glycerate <=> Phosphoenolpyruvate. 2-Phospho-D-glycerate <=> Phosphoenolpyruvate + H2O (R00658, EC 4.2.1.11). Catalysed by enolase 1/2/3: eno (GF111_00260), eno (GF111_09060).
* 2-Phospho-D-glycerate <=> 3-Phospho-D-glycerate (R01518, EC 5.4.2.11, 5.4.2.12). Catalysed by 2,3-bisphosphoglycerate-dependent phosphoglycerate mutase: gpmA (GF111_06195); 2,3-bisphosphoglycerate-independent phosphoglycerate mutase: gpmM (GF111_13405); 2,3-bisphosphoglycerate-dependent phosphoglycerate mutase: gpmB (GF111_09670).
* Ammonia <=> Carbamoyl phosphate. ATP + Ammonia + HCO3- <=> ADP + Carbamoyl phosphate + H2O (R00150, EC 2.7.2.2). Catalysed by carbamate kinase: GF111_07365.
* Ammonia <=> L-Glutamine. L-Glutamine + H2O <=> L-Glutamate + Ammonia (R00256, EC 3.5.1.2, 6.3.5.5). Catalysed by glutaminase: glsB (GF111_16610); carbamoyl-phosphate synthase large subunit: carB; carbamoyl-phosphate synthase small subunit: carA.
* L-Proline <=> (S)-1-Pyrroline-5-carboxylate. L-Proline + NAD+ <=> (S)-1-Pyrroline-5-carboxylate + NADH + H+ (R01248, EC 1.5.1.2). Catalysed by pyrroline-5-carboxylate reductase: proC (GF111_16645).
* L-Proline <=> (S)-1-Pyrroline-5-carboxylate. L-Proline + NADP+ <=> (S)-1-Pyrroline-5-carboxylate + NADPH + H+ (R01251, EC 1.5.1.2). Catalysed by pyrroline-5-carboxylate reductase: proC.
* L-Proline <=> (S)-1-Pyrroline-5-carboxylate. L-Proline + Quinone <=> (S)-1-Pyrroline-5-carboxylate + Hydroquinone (R01253, EC 1.5.5.2). Catalysed by RHH-type transcriptional regulator, proline utilization regulon repressor / proline dehydrogenase / delta 1-pyrroline-5-carboxylate dehydrogenase: putA (GF111_23575).
* ATP + Glycerol <=> ADP + sn-Glycerol 3-phosphate (R00847, EC 2.7.1.30). Catalysed by glycerol kinase: glpK (GF111_13520).
* Links Glycerol and Glycerone. Glycerol + NAD+ <=> Glycerone + NADH + H+ (R01034, EC 1.1.1.6). Catalysed by glycerol dehydrogenase: GF111_16230.
* Phosphatidate <=> CDP-diacylglycerol. CDP-diacylglycerol + H2O <=> CMP + Phosphatidate (R01797, EC 3.6.1.26). Catalysed by CDP-diacylglycerol pyrophosphatase: GF111_05715, GF111_13800, GF111_15605.
* CDP-diacylglycerol <=> Phosphatidylserine. CDP-diacylglycerol + L-Serine <=> CMP + Phosphatidylserine (R01800, EC 2.7.8.8). Catalysed by CDP-diacylglycerol---serine O-phosphatidyltransferase: pssA (GF111_18195).
* Phosphatidylserine <=> Phosphatidylethanolamine. Phosphatidylserine <=> Phosphatidylethanolamine + CO2 (R02055, EC 4.1.1.65). Catalysed by phosphatidylserine decarboxylase: asd (GF111_11195).
* Phosphatidate <=> CDP-diacylglycerol. CTP + Phosphatidate <=> Diphosphate + CDP-diacylglycerol (R01799, EC 2.7.7.41). Catalysed by phosphatidate cytidylyltransferase: cdsA (GF111_18005).
* Phosphatidate <=> 1-Acyl-sn-glycerol 3-phosphate. Phosphatidate + CoA <=> 1-Acyl-sn-glycerol 3-phosphate + Acyl-CoA (R02241, EC 2.3.1.51). Catalysed by 1-acyl-sn-glycerol-3-phosphate acyltransferase: GF111_16305.
* Phosphatidylcholine <=> 1,2-Diacyl-sn-glycerol. Phosphatidylcholine + H2O <=> 1,2-Diacyl-sn-glycerol + Choline phosphate (R01312, EC 3.1.4.3). Catalysed by phospholipase C: GF111_16425.
* 1,2-Diacyl-sn-glycerol <=> Phosphatidate. ATP + 1,2-Diacyl-sn-glycerol <=> ADP + Phosphatidate (R02240, EC 2.7.1.107). Catalysed by diacylglycerol kinase (ATP): GF111_15190, GF111_21560.
* Phosphatidylcholine <=> (9Z,12Z,15Z)-Octadecatrienoic acid. Phosphatidylcholine + H2O <=> 1-Acyl-sn-glycero-3-phosphocholine + (9Z,12Z,15Z)-Octadecatrienoic acid (R07859, EC 3.1.1.4). Catalysed by phospholipase A1/A2: pldA (GF111_12005).
* Phosphatidylcholine <=> (9Z,12Z,15Z)-Octadecatrienoic acid. Phosphatidylcholine + H2O <=> 2-Acyl-sn-glycero-3-phosphocholine + (9Z,12Z,15Z)-Octadecatrienoic acid (R07860, EC 3.1.1.32). Catalysed by phospholipase A1/A2: pldA.
* Phosphatidylethanolamine <=> 1,2-Diacyl-sn-glycerol. Phosphatidylethanolamine + H2O <=> 1,2-Diacyl-sn-glycerol + Ethanolamine phosphate (R02052, EC 3.1.4.3). Catalysed by phospholipase C: GF111_16425.
* ADP <=> ATP. ATP + NDP <=> ADP + Nucleoside triphosphate (R00331, EC 2.7.4.6). Catalysed by nucleoside-diphosphate kinase: ndk (GF111_19030).
* L-Glutamate 5-semialdehyde <=> L-Glutamyl 5-phosphate. L-Glutamate 5-semialdehyde + Orthophosphate + NADP+ <=> L-Glutamyl 5-phosphate + NADPH + H+ (R03313, EC 1.2.1.41). Catalysed by glutamate-5-semialdehyde dehydrogenase: proA (GF111_08440).
